A KEGG organism pathway
Organism: Rhodococcus erythropolis PR4 (Prokaryotes > Bacteria > Actinomycetota > Rhodococcus)
Genes are placed on KEGG's reference pathway by orthology. The organism may not use every step.

Reaction sequence 1:
Step 1: Pantothenate => D-4'-Phosphopantothenate. ATP + Pantothenate <=> ADP + D-4'-Phosphopantothenate (R03018, EC 2.7.1.33). Catalysed by type I pantothenate kinase: coaA (RER_42540); type III pantothenate kinase: RER_06350.
Step 2: D-4'-Phosphopantothenate => (R)-4'-Phosphopantothenoyl-L-cysteine. CTP + D-4'-Phosphopantothenate + L-Cysteine <=> CMP + Diphosphate + (R)-4'-Phosphopantothenoyl-L-cysteine (R04231, EC 6.3.2.5). Catalysed by phosphopantothenoylcysteine decarboxylase / phosphopantothenate---cysteine ligase: coaBC (RER_30100).
Step 3: (R)-4'-Phosphopantothenoyl-L-cysteine => Pantetheine 4'-phosphate. (R)-4'-Phosphopantothenoyl-L-cysteine <=> Pantetheine 4'-phosphate + CO2 (R03269, EC 4.1.1.36). Catalysed by phosphopantothenoylcysteine decarboxylase / phosphopantothenate---cysteine ligase: coaBC.
Step 4: Pantetheine 4'-phosphate <=> Dephospho-CoA. ATP + Pantetheine 4'-phosphate <=> Diphosphate + Dephospho-CoA (R03035, EC 2.7.7.3). Catalysed by pantetheine-phosphate adenylyltransferase: coaD (RER_24270).
Step 5: Dephospho-CoA => CoA. ATP + Dephospho-CoA <=> ADP + CoA (R00130, EC 2.7.1.24). Catalysed by dephospho-CoA kinase: coaE (RER_33100).

Reaction sequence 2 (genes listed for only part of it):
Step 1: L-Valine <=> 3-Methyl-2-oxobutanoic acid. L-Valine + 2-Oxoglutarate <=> 3-Methyl-2-oxobutanoic acid + L-Glutamate (R01214, EC 2.6.1.42). Catalysed by branched-chain amino acid aminotransferase: ilvE (RER_36130).
Step 2: 3-Methyl-2-oxobutanoic acid => 2-Dehydropantoate. 5,10-Methylenetetrahydrofolate + 3-Methyl-2-oxobutanoic acid + H2O <=> Tetrahydrofolate + 2-Dehydropantoate (R01226, EC 2.1.2.11). Catalysed by 3-methyl-2-oxobutanoate hydroxymethyltransferase: panB (RER_36510).
Step 3: 2-Dehydropantoate <=> (R)-Pantoate. Reaction R02472. No gene is listed for this step.
Step 4: New starting compound: L-Aspartate => beta-Alanine. L-Aspartate <=> beta-Alanine + CO2 (R00489, EC 4.1.1.11). Catalysed by aspartate 1-decarboxylase: panD (RER_06340).
Step 5: (R)-Pantoate + beta-Alanine => Pantothenate. ATP + (R)-Pantoate + beta-Alanine <=> AMP + Diphosphate + Pantothenate (R02473, EC 6.3.2.1). Catalysed by pantoate--beta-alanine ligase: panC (RER_06330).

Further reactions:
3-Aminopropanal => beta-Alanine. 3-Aminopropanal + NAD+ + H2O <=> beta-Alanine + NADH + H+ (R00904, EC 1.2.1.3). Catalysed by aldehyde dehydrogenase (NAD+): RER_05180, RER_07880, RER_08320, RER_08350, RER_11020, RER_33820, RER_49300, RER_57290, RER_pREL1-02580.
Pantetheine 4'-phosphate <=> Dephospho-CoA. Dephospho-CoA + H2O <=> Pantetheine 4'-phosphate + AMP (R03036, EC 3.6.1.9). Catalysed by nucleoside triphosphate diphosphatase: RER_43000.
CoA + Apo-[acyl-carrier protein] => Acyl-carrier protein + Adenosine 3',5'-bisphosphate. CoA + Apo-[acyl-carrier protein] <=> Adenosine 3',5'-bisphosphate + Acyl-carrier protein (R01625, EC 2.7.8.7). Catalysed by holo-[acyl-carrier protein] synthase: acpS (RER_38720), RER_43070; enterobactin synthetase component D / holo-[acyl-carrier protein] synthase: RER_26380.
Acyl-carrier protein => Pantetheine 4'-phosphate + Apo-[acyl-carrier protein]. Acyl-carrier protein + H2O <=> Pantetheine 4'-phosphate + Apo-[acyl-carrier protein] (R01623, EC 3.1.4.14). Catalysed by [acyl-carrier-protein] phosphodiesterase: RER_26370.
Pyruvate => (S)-2-Acetolactate. (S)-2-Acetolactate + CO2 <=> 2 Pyruvate (R00226, EC 2.2.1.6). Catalysed by acetolactate synthase I/II/III large subunit: ilvB (RER_23970), RER_52180, RER_59500; acetolactate synthase I/III small subunit: ilvN (RER_23980).
(S)-2-Acetolactate => (R)-2,3-Dihydroxy-3-methylbutanoate. (R)-2,3-Dihydroxy-3-methylbutanoate + NADP+ <=> (S)-2-Acetolactate + NADPH + H+ (R04439, EC 1.1.1.86). Catalysed by ketol-acid reductoisomerase: ilvC (RER_23990).
(R)-2,3-Dihydroxy-3-methylbutanoate => 3-Methyl-2-oxobutanoic acid. (R)-2,3-Dihydroxy-3-methylbutanoate <=> 3-Methyl-2-oxobutanoic acid + H2O (R04441, EC 4.2.1.9). Catalysed by dihydroxy-acid dehydratase: ilvD (RER_23950), ilvD (RER_50540).
Pantetheine => Pantetheine 4'-phosphate. ATP + Pantetheine <=> ADP + Pantetheine 4'-phosphate (R02971, EC 2.7.1.33). Catalysed by type I pantothenate kinase: coaA; type III pantothenate kinase: RER_06350.
N-((R)-Pantothenoyl)-L-cysteine => (R)-4'-Phosphopantothenoyl-L-cysteine. ATP + N-((R)-Pantothenoyl)-L-cysteine <=> ADP + (R)-4'-Phosphopantothenoyl-L-cysteine (R04391, EC 2.7.1.33). Catalysed by type I pantothenate kinase: coaA; type III pantothenate kinase: RER_06350.

Name of this pathway: Pantothenate and CoA biosynthesis - Rhodococcus erythropolis PR4
KEGG pathway rer00770
Class: Metabolism > Metabolism of cofactors and vitamins

Modules complete in this genome:
Valine/isoleucine biosynthesis, pyruvate => valine / 2-oxobutanoate => isoleucine (M00019)
Coenzyme A biosynthesis, pantothenate => CoA (M00120)
